KBase model GCF_001078275.1: Citrate cycle (TCA cycle)
Organism: Bordetella hinzii
11 reactions and 18 genes.
The model file names no subsystems; reactions are grouped by the subsystem or pathway that their identifiers have in BiGG, VMH, KEGG or MetaCyc, so a group may be only a fragment of its pathway.

1. (S)-malate:NAD+ oxidoreductase, EC 1.1.1.299, 1.1.1.37
   NAD + L-Malate ⇌ NADH + Oxaloacetate + H+  (cytosol)
   Genes: ACR54_RS21285 and ACR54_RS02290 and ACR54_RS16090

2. acetyl-CoA:oxaloacetate C-acetyltransferase (thioester-hydrolysing), EC 2.3.3.1, 2.3.3.16, 2.3.3.3
   H2O + Acetyl-CoA + Oxaloacetate → CoA + H+ + Citrate  (cytosol)
   Genes: ACR54_RS08015 and ACR54_RS16055

3. citrate hydro-lyase (cis-aconitate-forming), EC 4.2.1.3, 4.2.1.4
   Citrate ⇌ H2O + cis-Aconitate  (cytosol)
   Genes: ACR54_RS17590 or (ACR54_RS08565 and ACR54_RS12120 and ACR54_RS17605)

4. isocitrate hydro-lyase (cis-aconitate-forming), EC 4.2.1.3
   Isocitrate ⇌ H2O + cis-Aconitate  (cytosol)
   Genes: ACR54_RS17590 or (ACR54_RS08565 and ACR54_RS12120 and ACR54_RS17605)

5. Succinate:CoA ligase (ADP-forming), EC 6.2.1.5
   ATP + CoA + Succinate ⇌ ADP + Phosphate + Succinyl-CoA  (cytosol)
   Genes: ACR54_RS08735 and ACR54_RS08730

6. succinyl-CoA:enzyme N6-(dihydrolipoyl)lysine S-succinyltransferase, EC 2.3.1.61
   Succinyl-CoA + Dihydrolipoamide ⇌ CoA + S-Succinyldihydrolipoamide  (cytosol)
   Genes: ACR54_RS15975

7. 3-Carboxy-1-hydroxypropyl-ThPP:lipoamde, EC 1.2.4.2
   Lipoamide + 3-Carboxy-1-hydroxypropyl-ThPP ⇌ TPP + S-Succinyldihydrolipoamide  (cytosol)
   Genes: ACR54_RS15980

8. 2-Oxoglutarate:Thiamin diphosphate 2-oxidoreductase(decarboxylating, EC 1.2.4.2
   2-Oxoglutarate + TPP + H+ → CO2 + 3-Carboxy-1-hydroxypropyl-ThPP  (cytosol)
   Genes: ACR54_RS15980

9. (S)-malate hydro-lyase (fumarate-forming), EC 4.2.1.2
   L-Malate ⇌ H2O + Fumarate  (cytosol)
   Genes: (ACR54_RS19040 and ACR54_RS08460) or ACR54_RS18955

10. Isocitrate:NADP+ oxidoreductase (decarboxylating), EC 1.1.1.42
   NADP + Isocitrate ⇌ NADPH + H+ + Oxalosuccinate  (cytosol)
   Genes: ACR54_RS05075 and ACR54_RS11580

11. oxalosuccinate carboxy-lyase (2-oxoglutarate-forming), EC 1.1.1.42, 4.1.1.-
   H+ + Oxalosuccinate → CO2 + 2-Oxoglutarate  (cytosol)
   Genes: ACR54_RS05075 and ACR54_RS11580

Genes: ACR54_RS05075, ACR54_RS11580, ACR54_RS15980, ACR54_RS15975, ACR54_RS21285, ACR54_RS02290, ACR54_RS16090, ACR54_RS08735, ACR54_RS08730, ACR54_RS19040, ACR54_RS08460, ACR54_RS18955, ACR54_RS17590, ACR54_RS08565, ACR54_RS12120, ACR54_RS17605, ACR54_RS08015, ACR54_RS16055